Exchange and demand reactions in Bifidobacterium eulemuris
Subsystem of 1765219.0 (lanl/friendlyNets), a genome-scale metabolic model of Bifidobacterium eulemuris. It holds 88 reactions.

Boundary reactions, extracellular space, both ways: H+; Nitrite; L-methionine R-oxide; Pb; L-alanylglycine; ala-L-Thr-L; ala-L-glu-L; Salicin; Cd2+; LACT; GLUM; D-Fructose; H2O; Cu2+; D-Mannitol; Cys-Gly; GLCN; NH3; L-Arginine; Ornithine; Ni2+; Fe2+; Maltose; K+; Glycerol; Gly-Met; Phosphate; L-Methionine; Zn2+; ala-L-asp-L; D-Glucose; Sucrose; Melibiose; Dulcose; Gly-Phe; Xylose; D-Methionine; N-Acetyl-D-glucosamine; Gly-Cys; Ursin; XAN; Gly-Gln; Allantoin; Riboflavin; Amylotriose; Sorbitol; Cytosine; D-Mannose; Thiamin; Formate; Gly-Tyr; Na+; Co2+; L-Methionine S-oxide; Hg2+; Ala-Leu; gly-asp-L; TRHL; gly-pro-L; Mg; Maltohexaose; Gly-Leu; BIOT; gly-glu-L; Ala-Gln; Uracil; met-L-ala-L; gly-asn-L; Thymine; Ala-His; L-Rhamnose; Ciliatine; Ala-Ala; fe3; CO2.
Boundary reactions, cytosol, leaves the system: Biomass; glycogen(n-1); S-Adenosyl-4-methylthio-2-oxobutanoate.
Boundary reactions, extracellular space, enters the system: Mn2+; Folate; GSH; Ca2+; 8-Amino-7-oxononanoate; Heme; Dephospho-CoA; Cl-; 1,2-Diacyl-sn-glycerol dioctadecanoyl.
Boundary reactions, extracellular space, leaves the system: 7-8-Diaminononanoate.